Pathway: Fructose and mannose metabolism - Idiomarina sp. OT37-5b
KEGG pathway idt00051
Organism: Idiomarina sp. OT37-5b (Prokaryotes > Bacteria > other Gammaproteobacteria > Idiomarina)
Projected from a reference pathway through KEGG orthologs, so not all of it need apply to this organism.
Only part of this genome's gene assignments is listed here.
Class: Metabolism > Carbohydrate metabolism

## Reactions
- D-Fructose 6-phosphate => D-Fructose 1,6-bisphosphate. ATP + D-Fructose 6-phosphate <=> ADP + D-Fructose 1,6-bisphosphate (R00756, EC 2.7.1.11). Catalysed by 6-phosphofructokinase 1: C5610_10205.
- D-Fructose 1,6-bisphosphate => D-Fructose 6-phosphate. D-Fructose 1,6-bisphosphate + H2O <=> D-Fructose 6-phosphate + Orthophosphate (R00762, EC 3.1.3.11). Catalysed by fructose-1,6-bisphosphatase I: C5610_11795.
- D-Fructose 1,6-bisphosphate <=> D-Glyceraldehyde 3-phosphate. D-Fructose 1,6-bisphosphate <=> Glycerone phosphate + D-Glyceraldehyde 3-phosphate (R01068, EC 4.1.2.13). Catalysed by fructose-bisphosphate aldolase, class II: C5610_11540.
- D-Glyceraldehyde 3-phosphate <=> Glycerone phosphate (R01015, EC 5.3.1.1). Catalysed by triosephosphate isomerase (TIM): C5610_04005.
- D-Fructose 1-phosphate <=> Glycerone phosphate + D-Glyceraldehyde (R02568, EC 4.1.2.13). Catalysed by fructose-bisphosphate aldolase, class II: C5610_11540.
